One subsystem of iCre1355_hetero (pramotec/GSMN_chlamy), a genome-scale metabolic model of Chlamydomonas reinhardtii: 23 reactions and 15 genes.

reaction | equation | compartment | EC | gene rule | PMID
UDP-galactose:hydroxyproline 1,4-alpha-D-galactosyltransferase | UDP-galactose + trans-4-Hydroxy-L-proline (protein-linked) -> UDP + Hyp(4-a1)Gal | Golgi Apparatus | - | Cre16.g666334.t1.1 or Cre16.g666334.t2.1 or Cre16.g666334.t3.1 | -
UDP-arabinose:hydroxyproline 1,4-beta-L-arabinosyltransferase | UDP-L-arabinose + trans-4-Hydroxy-L-proline (protein-linked) -> UDP + Hyp(4-b1)Ara | Golgi Apparatus | - | - | -
UDP-galactose:O-glycan 1,2-alpha-D-galactosyltransferase (4hproaragal) | UDP-galactose + Hyp(4-b1)Ara -> UDP + Hyp(4-b1)Ara(2-a1)Gal | Golgi Apparatus | - | Cre16.g666334.t1.1 or Cre16.g666334.t2.1 or Cre16.g666334.t3.1 | -
UDP-arabinose:O-glycan 1,2-beta-L-arabinosyltransferase (4hproaraara) | UDP-L-arabinose + Hyp(4-b1)Ara -> UDP + Hyp(4-b1)Ara(2-b1)Ara | Golgi Apparatus | - | - | -
UDP-galactose:O-glycan 1,2-alpha-D-galactosyltransferase (4hproaraaragal) | UDP-galactose + Hyp(4-b1)Ara(2-b1)Ara -> UDP + Hyp(4-b1)Ara(2-b1)Ara(2-a1)Gal | Golgi Apparatus | - | Cre16.g666334.t1.1 or Cre16.g666334.t2.1 or Cre16.g666334.t3.1 | -
UDP-galactose:O-glycan 1,3-alpha-D-galactosyltransferase (4hproara(aragal)gal) | UDP-galactose + Hyp(4-b1)Ara(2-b1)Ara(2-a1)Gal -> UDP + Hyp(4-b1)Ara[(2-b1)Ara(2-a1)Gal](3-a1)Gal | Golgi Apparatus | - | Cre16.g666334.t1.1 or Cre16.g666334.t2.1 or Cre16.g666334.t3.1 | -
UDP-arabinose:O-glycan 1,2-beta-L-arabinosyltransferase (4hproara(aragalara)gal) | UDP-L-arabinose + Hyp(4-b1)Ara[(2-b1)Ara(2-a1)Gal](3-a1)Gal -> UDP + Hyp(4-b1)Ara[(2-b1)Ara(2-a1)Gal(2-b1)Ara](3-a1)Gal | Golgi Apparatus | - | - | -
UDP-arabinose:O-glycan 1,2-beta-L-arabinosyltransferase (4hproara(aragal)galara) | UDP-L-arabinose + Hyp(4-b1)Ara[(2-b1)Ara(2-a1)Gal](3-a1)Gal -> UDP + Hyp(4-b1)Ara[(2-b1)Ara(2-a1)Gal](3-a1)Gal(2-b1)Ara | Golgi Apparatus | - | - | -
UDP-galactose:O-glycan 1,3-alpha-D-galactosyltransferase (4hproaraara(gal)gal) | UDP-galactose + Hyp(4-b1)Ara(2-b1)Ara(2-a1)Gal -> UDP + Hyp(4-b1)Ara(2-b1)Ara[(2-a1)Gal](3-a1)Gal | Golgi Apparatus | - | Cre16.g666334.t1.1 or Cre16.g666334.t2.1 or Cre16.g666334.t3.1 | -
S-Adenosyl-L-methionine:O-galactoglycan 6-methyltransferase (4hproaraara(gal)megal) | S-Adenosyl-L-methionine + Hyp(4-b1)Ara(2-b1)Ara[(2-a1)Gal](3-a1)Gal -> S-Adenosyl-L-homocysteine + Hyp(4-b1)Ara(2-b1)Ara[(2-a1)Gal](3-a1)MeGal + H+ | Golgi Apparatus | - | - | -
UDP-arabinose:O-glycan 1,5-beta-L-arabinosyltransferase (4hproaraaragalara) | UDP-L-arabinose + Hyp(4-b1)Ara(2-b1)Ara(2-a1)Gal -> UDP + Hyp(4-b1)Ara(2-b1)Ara(2-a1)Gal(5-b1)Ara | Golgi Apparatus | - | - | -
UDP-galactose:O-glycan 1,3-alpha-D-galactosyltransferase (4hproara(aragalara)gal) | UDP-galactose + Hyp(4-b1)Ara(2-b1)Ara(2-a1)Gal(5-b1)Ara -> UDP + Hyp(4-b1)Ara[(2-b1)Ara(2-a1)Gal(2-b1)Ara](3-a1)Gal | Golgi Apparatus | - | Cre16.g666334.t1.1 or Cre16.g666334.t2.1 or Cre16.g666334.t3.1 | -
S-Adenosyl-L-methionine:O-arabinoglycan 3-methyltransferase (4hproaraaragalmeara) | S-Adenosyl-L-methionine + Hyp(4-b1)Ara(2-b1)Ara(2-a1)Gal(5-b1)Ara -> S-Adenosyl-L-homocysteine + Hyp(4-b1)Ara(2-b1)Ara(2-a1)Gal(5-b1)MeAra + H+ | Golgi Apparatus | - | - | -
S-Adenosyl-L-methionine:O-galactoglycan 6-methyltransferase (4hproaraaramegal) | S-Adenosyl-L-methionine + Hyp(4-b1)Ara(2-b1)Ara(2-a1)Gal -> S-Adenosyl-L-homocysteine + Hyp(4-b1)Ara(2-b1)Ara(2-a1)MeGal + H+ | Golgi Apparatus | - | - | -
UDP-galactose:O-glycan 1,3-alpha-D-galactosyltransferase (4hproara(ara)gal) | UDP-galactose + Hyp(4-b1)Ara(2-b1)Ara -> UDP + Hyp(4-b1)Ara[(2-b1)Ara](3-a1)Gal | Golgi Apparatus | - | Cre16.g666334.t1.1 or Cre16.g666334.t2.1 or Cre16.g666334.t3.1 | -
UDP-galactose:O-glycan 1,2-alpha-D-galactosyltransferase (4hproara(aragal)gal) | UDP-galactose + Hyp(4-b1)Ara[(2-b1)Ara](3-a1)Gal -> UDP + Hyp(4-b1)Ara[(2-b1)Ara(2-a1)Gal](3-a1)Gal | Golgi Apparatus | - | Cre16.g666334.t1.1 or Cre16.g666334.t2.1 or Cre16.g666334.t3.1 | -
UDP-arabinose:O-glycan 1,2-beta-L-arabinosyltransferase (4hproara(ara)galara) | UDP-L-arabinose + Hyp(4-b1)Ara[(2-b1)Ara](3-a1)Gal -> UDP + Hyp(4-b1)Ara[(2-b1)Ara](3-a1)Gal(2-b1)Ara | Golgi Apparatus | - | - | -
UDP-galactose:O-glycan 1,2-alpha-D-galactosyltransferase (4hproara(ara)galaragal) | UDP-galactose + Hyp(4-b1)Ara[(2-b1)Ara](3-a1)Gal(2-b1)Ara -> UDP + Hyp(4-b1)Ara[(2-b1)Ara](3-a1)Gal(2-b1)Ara(2-a1)Gal | Golgi Apparatus | - | Cre16.g666334.t1.1 or Cre16.g666334.t2.1 or Cre16.g666334.t3.1 | -
UDP-galactose:O-glycan 1,2-alpha-D-galactosyltransferase (4hproara(aragal)galara) | UDP-galactose + Hyp(4-b1)Ara[(2-b1)Ara](3-a1)Gal(2-b1)Ara -> UDP + Hyp(4-b1)Ara[(2-b1)Ara(2-a1)Gal](3-a1)Gal(2-b1)Ara | Golgi Apparatus | - | Cre16.g666334.t1.1 or Cre16.g666334.t2.1 or Cre16.g666334.t3.1 | -
UDP-arabinose:O-glycan 1,2-beta-L-arabinosyltransferase (4hproaraaraara) | UDP-L-arabinose + Hyp(4-b1)Ara(2-b1)Ara -> UDP + Hyp(4-b1)Ara(2-b1)Ara(2-b1)Ara | Golgi Apparatus | - | - | -
UDP-galactose:O-glycan 1,2-alpha-D-galactosyltransferase (4hproaraaraaragal) | UDP-galactose + Hyp(4-b1)Ara(2-b1)Ara(2-b1)Ara -> UDP + Hyp(4-b1)Ara(2-b1)Ara(2-b1)Ara(2-a1)Gal | Golgi Apparatus | - | Cre16.g666334.t1.1 or Cre16.g666334.t2.1 or Cre16.g666334.t3.1 | -
UDP-galactose:O-glycan 1,3-alpha-D-galactosyltransferase (4hproaraara(ara)gal) | UDP-galactose + Hyp(4-b1)Ara(2-b1)Ara(2-b1)Ara -> UDP + Hyp(4-b1)Ara(2-b1)Ara[(2-b1)Ara](3-a1)Gal | Golgi Apparatus | - | Cre16.g666334.t1.1 or Cre16.g666334.t2.1 or Cre16.g666334.t3.1 | -
prolyl 4-hydroxylase | L-Proline + 2-Oxoglutarate + O2 -> trans-4-Hydroxy-L-proline (protein-linked) + Succinate + CO2 | cytosol | 1.14.11, 1.14.11.2 | Cre01.g014650.t1.2 or Cre10.g443050.t1.2 or (Cre10.g459900.t1.1 or Cre10.g459900.t2.1) or Cre11.g481200.t1.2 or Cre02.g084450.t1.2 or (Cre03.g160200.t1.2 or Cre03.g160200.t2.1) or Cre04.g217931.t1.1 or Cre05.g244700.t1.1 or Cre08.g369300.t1.2 or Cre10.g428500.t1.1 | -

Subsystem: O-Glycan biosynthesis